Path2Models BMID000000142108: Starch and sucrose metabolism
Organism: Bacteroides xylanisolvens XB1A
19 reactions and 38 genes.
The model assigns no subsystems; reactions are grouped by the KEGG pathway of their KEGG reaction, so a group may be only a fragment of its pathway. Arrows are two-way because the pipeline did not curate directions.

- beta-D-fructofuranose 6-phosphate(2-) <=> alpha-D-glucose 6-phosphate(2-) in the intracellular. alpha-D-Glucose 6-phosphate ketol-isomerase (EC 5.3.1.9), encoded by BXY_11650.
- H(+) + alpha-D-glucose 6-phosphate(2-) + ADP <=> ATP + alpha-D-glucose in the intracellular. ATP:alpha-D-glucose 6-phosphotransferase (EC 2.7.1.1, 2.7.1.2), encoded by BXY_17300 or BXY_26120 or BXY_37610 or BXY_18040.
- sucrose + H2O <=> beta-D-fructofuranose + alpha-D-glucose in the intracellular. sucrose alpha-glucohydrolase (EC 3.2.1.20, 3.2.1.21, 3.2.1.22, 3.2.1.26, 3.2.1.48), encoded by BXY_18030 or BXY_19700 or BXY_22020.
- H2O + D-glucoside <=> a primary alcohol + alpha-D-glucose in the intracellular. D-Glucoside glucohydrolase (EC 3.2.1.21), encoded by BXY_19000 or BXY_19720 or BXY_20070 or BXY_21750 or BXY_21760 or BXY_21870 or BXY_25670 or BXY_28580 or BXY_29000 or BXY_29180 or BXY_44690.
- acceptor beta-D-glucuronoside + H2O <=> D-glucopyranuronate + a primary alcohol in the intracellular. beta-D-glucuronoside glucuronosohydrolase (EC 3.2.1.31), encoded by BXY_20020.
- maltose + H2O <=> 2 alpha-D-glucose in the intracellular. maltose glucohydrolase (EC 3.2.1.20), encoded by BXY_18030 or BXY_19700 or BXY_22020 or BXY_11370.
- H2O + alpha-D-glucose 6-phosphate(2-) <=> phosphate + alpha-D-glucose in the intracellular. alpha-D-Glucose 6-phosphate phosphohydrolase (EC 3.1.3.9), encoded by BXY_17300 or BXY_18040 or BXY_26120 or BXY_37610.
- H(+) + ADP + beta-D-fructofuranose 6-phosphate(2-) <=> beta-D-fructofuranose + ATP in the intracellular. ATP:D-fructose 6-phosphotransferase (EC 2.7.1.1, 2.7.1.4), encoded by BXY_18040 or BXY_14300 or BXY_25440.
- H2O + UDP-D-glucose(2-) + 2 NAD(+) <=> 3 H(+) + 2 NADH(2-) + UDP-alpha-D-glucuronate(3-) in the intracellular. UDP-glucose:NAD+ 6-oxidoreductase (EC 1.1.1.22), encoded by BXY_03150 or BXY_05490 or BXY_15950.
- UDP-alpha-D-galacturonate <=> UDP-alpha-D-glucuronate(3-) in the intracellular. UDP-glucuronate 4-epimerase (EC 5.1.3.6), encoded by BXY_03140.
- H2O + a pectin <=> methanol + Pectate in the intracellular. Pectin pectylhydrolase (EC 3.1.1.11), encoded by BXY_31920 or BXY_31940.
- maltose <=> D-glucopyranose + linear maltodextrin in the intracellular. 1,4-alpha-D-Glucan:1,4-alpha-D-glucan 4-alpha-D-glycosyltransferase (EC 2.4.1.25), encoded by BXY_11370 or BXY_18030 or BXY_19700 or BXY_22020.
- linear maltodextrin + alpha-D-glucose 1-phosphate(2-) <=> starch + phosphate in the intracellular. 1,4-alpha-D-Glucan:orthophosphate alpha-D-glucosyltransferase (EC 2.4.1.1), encoded by BXY_00190.
- linear maltodextrin + ADP <=> ADP-D-glucose + linear maltodextrin in the intracellular. ADP-glucose:1,4-alpha-D-glucan 4-alpha-D-glucosyltransferase (EC 2.4.1.21), encoded by BXY_34210.
- H2O + Cellulose <=> beta-D-glucose + Cellulose in the intracellular. 1,4-beta-D-Glucan glucohydrolase (EC 3.2.1.21), encoded by BXY_19000 or BXY_19720 or BXY_20070 or BXY_21750 or BXY_21760 or BXY_21870 or BXY_25670 or BXY_28580 or BXY_29000 or BXY_29180 or BXY_44690.
- H2O + cellobiose <=> 2 beta-D-glucose in the intracellular. cellobiose glucohydrolase (EC 3.2.1.21), encoded by BXY_19000 or BXY_19720 or BXY_20070 or BXY_21750 or BXY_21760 or BXY_21870 or BXY_25670 or BXY_28580 or BXY_29000 or BXY_29180 or BXY_44690.
- H2O + Cellulose <=> cellobiose + Cellulose in the intracellular. 1,4-(1,3;1,4)-beta-D-Glucan 4-glucanohydrolase (EC 3.2.1.4, 3.2.1.91), encoded by BXY_21090 or BXY_21130 or BXY_21150.
- H2O + 1,4-beta-D-Xylan <=> D-xylose + 1,4-beta-D-Xylan in the intracellular. D-xylose xylohydrolase (EC 3.2.1.37), encoded by BXY_29200 or BXY_29240.
- H2O + Levan <=> Levan in the intracellular. 2,6-beta-D-Fructan fructanohydrolase (EC 3.2.1.65), encoded by BXY_14320 or BXY_14380.

Genes: BXY_11650, BXY_17300, BXY_26120, BXY_37610, BXY_18040, BXY_20020, BXY_03150, BXY_05490, BXY_15950, BXY_31920, BXY_31940, BXY_14300, BXY_25440, BXY_19000, BXY_19720, BXY_20070, BXY_21750, BXY_21760, BXY_21870, BXY_25670, BXY_28580, BXY_29000, BXY_29180, BXY_44690, BXY_29200, BXY_29240, BXY_18030, BXY_19700, BXY_22020, BXY_21090, BXY_21130, BXY_21150, BXY_03140, BXY_11370, BXY_00190, BXY_34210, BXY_14320, BXY_14380